Phosphatidylcholine Biosynthesis PC(20:4(8Z,11Z,14Z,17Z)/20:0) (SMP0131123)

Organism: Mus musculus
Category: Metabolite Pathway / Metabolic

Reactions among these elements:
1. Ethanolamine + Adenosine triphosphate => O-Phosphoethanolamine + Adenosine diphosphate + Hydrogen Ion; enzyme: Choline/ethanolamine kinase (Chka)
2. Cytidine triphosphate + O-Phosphoethanolamine => Pyrophosphate + CDP-ethanolamine; enzyme: Ethanolamine-phosphate cytidylyltransferase (Pcyt2)
3. CDP-ethanolamine + DG(20:4(8Z,11Z,14Z,17Z)/20:0/0:0) => Cytidine monophosphate + PE(20:4(8Z,11Z,14Z,17Z)/20:0); enzyme: Choline/ethanolaminephosphotransferase
4. S-Adenosylmethionine + PE(20:4(8Z,11Z,14Z,17Z)/20:0) => S-Adenosylhomocysteine + PE-NMe(20:4(8Z,11Z,14Z,17Z)/20:0); enzyme: Phosphatidylethanolamine N-methyltransferase
5. PE-NMe(20:4(8Z,11Z,14Z,17Z)/20:0) + S-Adenosylmethionine => PE-NMe2(20:4(8Z,11Z,14Z,17Z)/20:0) + S-Adenosylhomocysteine; enzyme: Phosphatidylethanolamine N-methyltransferase
6. S-Adenosylmethionine + PE-NMe2(20:4(8Z,11Z,14Z,17Z)/20:0) => S-Adenosylhomocysteine + PC(20:4(8Z,11Z,14Z,17Z)/20:0); enzyme: Phosphatidylethanolamine N-methyltransferase
7. Choline + Adenosine triphosphate => Phosphorylcholine + Adenosine diphosphate; enzyme: Choline/ethanolamine kinase (Chka)
8. Phosphorylcholine + Cytidine triphosphate + Hydrogen Ion => CDP-Choline + Pyrophosphate; enzyme: Choline-phosphate cytidylyltransferase (Pcyt1a)
9. CDP-Choline + DG(20:4(8Z,11Z,14Z,17Z)/20:0/0:0) => Cytidine monophosphate + Hydrogen Ion + PC(20:4(8Z,11Z,14Z,17Z)/20:0); enzyme: Choline/ethanolaminephosphotransferase
10. PS(20:4(8Z,11Z,14Z,17Z)/20:0) => PE(20:4(8Z,11Z,14Z,17Z)/20:0) + Carbon dioxide; enzyme: Phosphatidylserine decarboxylase

Proteins:
Ethanolamine-phosphate cytidylyltransferase (Pcyt2, Q922E4); Phosphatidylethanolamine N-methyltransferase (Pemt, Q61907); Phosphatidylethanolamine N-methyltransferase (Pemt, Q8R0I1); Choline-phosphate cytidylyltransferase; Choline/ethanolamine kinase; Choline/EthanolaminePhosphoTransferase

Genes in the diagram:
Chka, Cept1

Metabolites:
Adenosine diphosphate; Adenosine triphosphate; Carbon dioxide; CDP-Choline; CDP-ethanolamine; Choline; Cytidine monophosphate; Cytidine triphosphate; DG(20:4(8Z,11Z,14Z,17Z)/20:0/0:0); Ethanolamine; Hydrogen Ion; O-Phosphoethanolamine; PC(20:4(8Z,11Z,14Z,17Z)/20:0); PE(20:4(8Z,11Z,14Z,17Z)/20:0); PE-NMe(20:4(8Z,11Z,14Z,17Z)/20:0); PE-NMe2(20:4(8Z,11Z,14Z,17Z)/20:0); Phosphorylcholine; PS(20:4(8Z,11Z,14Z,17Z)/20:0); Pyrophosphate; S-Adenosylhomocysteine; S-Adenosylmethionine

Description:
Phosphatidylcholines (PC) are a class of phospholipids that incorporate a phosphocholine headgroup into a diacylglycerol backbone. They are the most abundant phospholipid in eukaryotic cell membranes and has both structural and signalling roles. In eukaryotes, there exist two phosphatidylcholine biosynthesis pathways: the Kennedy pathway and the methylation pathway. The Kennedy pathway begins with the direct phosphorylation of free choline into phosphocholine followed by conversion into CDP-choline and subsequently phosphatidylcholine. It is the major synthesis route in animals. The methylation pathway involves the 3 successive methylations of phosphatidylethanolamine to form phosphatidylcholine. The first reaction of the Kennedy pathway involves the cytosol-localized enzyme choline/ethanolamine kinase catalyzing the conversion of choline into phosphocholine. Second, choline-phosphate cytidylyltransferase, localized to the endoplasmic reticulum membrane, catalyzes the conversion of phosphocholine to CDP-choline. Last, choline/ethanolaminephosphotransferase catalyzes phosphatidylcholine biosynthesis from CDP-choline. It requires either magnesium or manganese ions as cofactors. A parallel Kennedy pathway forms phosphatidylethanolamine from ethanolamine - the only difference being a different enzyme, ethanolamine-phosphate cytidylyltransferase, catalyzing the second step. Phosphatidylethanolamine is also synthesized from phosphatidylserine in the mitochondrial membrane by phosphatidylserine decarboxylase. Phosphatidylethanolamine funnels into the methylation pathway in which phosphatidylethanolamine N-methyltransferase (PEMT) then catalyzes three sequential N-methylation steps to convert phosphatidylethanolamine to phosphatidylcholine. PEMT uses S-adenosyl-L-methionine as a methyl donor.

References:
PMID 8307580, PMID 7918629, PMID 9148929, PMID 15489334, PMID 21183079, PMID 9714798, PMID 10706593, PMID 19468303